# Phospholipase A2 (gene PLA2G1B, UniProt P04054, HMDBP00061, locus 12q23-q24.1); also called Group IB phospholipase A2, Phosphatidylcholine 2-acylhydrolase 1B (part 11 of 11)

Organism: Homo sapiens

## Associated metabolites
PC(P-18:0/20:3(5Z,8Z,14Z)-O(11S,12R)); PC(P-18:0/20:3(6,8,11)-OH(5)); PC(P-18:0/20:3(8Z,11Z,14Z)-2OH(5,6)); PC(P-18:0/20:3(8Z,11Z,14Z)-O(5,6)); PC(P-18:0/20:4(5E,8Z,12Z,14Z)-OH(11R)); PC(P-18:0/20:4(5Z,7E,11Z,14Z)-OH(9)); PC(P-18:0/20:4(5Z,8Z,10E,14Z)-OH(12S)); PC(P-18:0/20:4(5Z,8Z,11Z,13E)+=O(15)); PC(P-18:0/20:4(5Z,8Z,11Z,13E)-OH(15S)); PC(P-18:0/20:4(5Z,8Z,11Z,14Z)-OH(16R)); PC(P-18:0/20:4(5Z,8Z,11Z,14Z)-OH(17)); PC(P-18:0/20:4(5Z,8Z,11Z,14Z)-OH(18R)); PC(P-18:0/20:4(5Z,8Z,11Z,14Z)-OH(19S)); PC(P-18:0/20:4(5Z,8Z,11Z,14Z)-OH(20)); PC(P-18:0/20:4(6E,8Z,11Z,13E)-2OH(5S,15S)); PC(P-18:0/20:4(6E,8Z,11Z,14Z)+=O(5)); PC(P-18:0/20:4(6E,8Z,11Z,14Z)-OH(5S)); PC(P-18:0/20:4(6Z,8E,10E,14Z)-2OH(5S,12R)); PC(P-18:0/20:4(7E,9E,11Z,13E)-3OH(5S,6R,15S)); PC(P-18:0/20:4(8Z,11Z,14Z,17Z)-2OH(5S,6R)); PC(P-18:0/20:5(5Z,8Z,10E,14Z,17Z)-OH(12)); PC(P-18:0/20:5(5Z,8Z,11Z,14Z,16E)-OH(18)); PC(P-18:0/20:5(5Z,8Z,11Z,14Z,16E)-OH(18R)); PC(P-18:0/20:5(6E,8Z,11Z,14Z,17Z)-OH(5)); PC(P-18:0/20:5(7Z,9Z,11E,13E,17Z)-3OH(5,6,15)); PC(P-18:0/22:5(4Z,7Z,10Z,13Z,19Z)-O(16,17)); PC(P-18:0/22:6(4Z,7Z,10Z,12E,16Z,19Z)-OH(14)); PC(P-18:0/22:6(4Z,7Z,10Z,13E,15E,19Z)-OH(17)); PC(P-18:0/22:6(4Z,7Z,11E,13Z,15E,19Z)-2OH(10S,17)); PC(P-18:0/22:6(4Z,8Z,10Z,13Z,16Z,19Z)-OH(7)); PC(P-18:0/22:6(5Z,7Z,10Z,13Z,16Z,19Z)-OH(4)); PC(P-18:0/22:6(5Z,8E,10Z,13Z,15E,19Z)-2OH(7S, 17S)); PC(P-18:0/5-iso PGF2VI); PC(P-18:0/6 keto-PGF1alpha); PC(P-18:0/LTE4); PC(P-18:0/PGD1); PC(P-18:0/PGD2); PC(P-18:0/PGE1); PC(P-18:0/PGE2); PC(P-18:0/PGF1alpha); PC(P-18:0/PGF2alpha); PC(P-18:0/PGJ2); PC(P-18:0/TXB2); PC(P-18:1(11Z)/18:1(12Z)-2OH(9,10)); PC(P-18:1(11Z)/18:1(12Z)-O(9S,10R)); PC(P-18:1(11Z)/18:1(9Z)-O(12,13)); PC(P-18:1(11Z)/18:2(10E,12Z)+=O(9)); PC(P-18:1(11Z)/18:2(9Z,11E)+=O(13)); PC(P-18:1(11Z)/18:3(10,12,15)-OH(9)); PC(P-18:1(11Z)/18:3(9,11,15)-OH(13)); PC(P-18:1(11Z)/20:3(5Z,11Z,14Z)-O(8,9)); PC(P-18:1(11Z)/20:3(5Z,8Z,11Z)-O(14R,15S)); PC(P-18:1(11Z)/20:3(5Z,8Z,14Z)-O(11S,12R)); PC(P-18:1(11Z)/20:3(6,8,11)-OH(5)); PC(P-18:1(11Z)/20:3(8Z,11Z,14Z)-2OH(5,6)); PC(P-18:1(11Z)/20:3(8Z,11Z,14Z)-O(5,6)); PC(P-18:1(11Z)/20:4(5E,8Z,12Z,14Z)-OH(11R)); PC(P-18:1(11Z)/20:4(5Z,7E,11Z,14Z)-OH(9)); PC(P-18:1(11Z)/20:4(5Z,8Z,10E,14Z)-OH(12S)); PC(P-18:1(11Z)/20:4(5Z,8Z,11Z,13E)+=O(15)); PC(P-18:1(11Z)/20:4(5Z,8Z,11Z,13E)-OH(15S)); PC(P-18:1(11Z)/20:4(5Z,8Z,11Z,14Z)-OH(16R)); PC(P-18:1(11Z)/20:4(5Z,8Z,11Z,14Z)-OH(17)); PC(P-18:1(11Z)/20:4(5Z,8Z,11Z,14Z)-OH(18R)); PC(P-18:1(11Z)/20:4(5Z,8Z,11Z,14Z)-OH(19S)); PC(P-18:1(11Z)/20:4(5Z,8Z,11Z,14Z)-OH(20)); PC(P-18:1(11Z)/20:4(6E,8Z,11Z,13E)-2OH(5S,15S)); PC(P-18:1(11Z)/20:4(6E,8Z,11Z,14Z)+=O(5)); PC(P-18:1(11Z)/20:4(6E,8Z,11Z,14Z)-OH(5S)); PC(P-18:1(11Z)/20:4(6Z,8E,10E,14Z)-2OH(5S,12R)); PC(P-18:1(11Z)/20:4(7E,9E,11Z,13E)-3OH(5S,6R,15S)); PC(P-18:1(11Z)/20:4(8Z,11Z,14Z,17Z)-2OH(5S,6R)); PC(P-18:1(11Z)/20:5(5Z,8Z,10E,14Z,17Z)-OH(12)); PC(P-18:1(11Z)/20:5(5Z,8Z,11Z,14Z,16E)-OH(18)); PC(P-18:1(11Z)/20:5(5Z,8Z,11Z,14Z,16E)-OH(18R)); PC(P-18:1(11Z)/20:5(6E,8Z,11Z,14Z,17Z)-OH(5)); PC(P-18:1(11Z)/20:5(7Z,9Z,11E,13E,17Z)-3OH(5,6,15)); PC(P-18:1(11Z)/22:5(4Z,7Z,10Z,13Z,19Z)-O(16,17)); PC(P-18:1(11Z)/22:6(4Z,7Z,10Z,12E,16Z,19Z)-OH(14)); PC(P-18:1(11Z)/22:6(4Z,7Z,10Z,13E,15E,19Z)-OH(17)); PC(P-18:1(11Z)/22:6(4Z,7Z,11E,13Z,15E,19Z)-2OH(10S,17)); PC(P-18:1(11Z)/22:6(4Z,8Z,10Z,13Z,16Z,19Z)-OH(7)); PC(P-18:1(11Z)/22:6(5Z,7Z,10Z,13Z,16Z,19Z)-OH(4)); PC(P-18:1(11Z)/22:6(5Z,8E,10Z,13Z,15E,19Z)-2OH(7S, 17S)); PC(P-18:1(11Z)/5-iso PGF2VI); PC(P-18:1(11Z)/6 keto-PGF1alpha); PC(P-18:1(11Z)/LTE4); PC(P-18:1(11Z)/PGD1); PC(P-18:1(11Z)/PGD2); PC(P-18:1(11Z)/PGE1); PC(P-18:1(11Z)/PGE2); PC(P-18:1(11Z)/PGF1alpha); PC(P-18:1(11Z)/PGF2alpha); PC(P-18:1(11Z)/PGJ2); PC(P-18:1(11Z)/TXB2); PC(P-18:1(9Z)/18:1(12Z)-2OH(9,10)); PC(P-18:1(9Z)/18:1(12Z)-O(9S,10R)); PC(P-18:1(9Z)/18:1(9Z)-O(12,13)); PC(P-18:1(9Z)/18:2(10E,12Z)+=O(9)); PC(P-18:1(9Z)/18:2(9Z,11E)+=O(13)); PC(P-18:1(9Z)/18:3(10,12,15)-OH(9)); PC(P-18:1(9Z)/18:3(9,11,15)-OH(13)); PC(P-18:1(9Z)/20:3(5Z,11Z,14Z)-O(8,9)); PC(P-18:1(9Z)/20:3(5Z,8Z,11Z)-O(14R,15S)); PC(P-18:1(9Z)/20:3(5Z,8Z,14Z)-O(11S,12R)); PC(P-18:1(9Z)/20:3(6,8,11)-OH(5)); PC(P-18:1(9Z)/20:3(8Z,11Z,14Z)-2OH(5,6)); PC(P-18:1(9Z)/20:3(8Z,11Z,14Z)-O(5,6)); PC(P-18:1(9Z)/20:4(5E,8Z,12Z,14Z)-OH(11R)); PC(P-18:1(9Z)/20:4(5Z,7E,11Z,14Z)-OH(9)); PC(P-18:1(9Z)/20:4(5Z,8Z,10E,14Z)-OH(12S)); PC(P-18:1(9Z)/20:4(5Z,8Z,11Z,13E)+=O(15)); PC(P-18:1(9Z)/20:4(5Z,8Z,11Z,13E)-OH(15S)); PC(P-18:1(9Z)/20:4(5Z,8Z,11Z,14Z)-OH(16R)); PC(P-18:1(9Z)/20:4(5Z,8Z,11Z,14Z)-OH(17)); PC(P-18:1(9Z)/20:4(5Z,8Z,11Z,14Z)-OH(18R)); PC(P-18:1(9Z)/20:4(5Z,8Z,11Z,14Z)-OH(19S)); PC(P-18:1(9Z)/20:4(5Z,8Z,11Z,14Z)-OH(20)); PC(P-18:1(9Z)/20:4(6E,8Z,11Z,13E)-2OH(5S,15S)); PC(P-18:1(9Z)/20:4(6E,8Z,11Z,14Z)+=O(5)); PC(P-18:1(9Z)/20:4(6E,8Z,11Z,14Z)-OH(5S)); PC(P-18:1(9Z)/20:4(6Z,8E,10E,14Z)-2OH(5S,12R)); PC(P-18:1(9Z)/20:4(7E,9E,11Z,13E)-3OH(5S,6R,15S)); PC(P-18:1(9Z)/20:4(8Z,11Z,14Z,17Z)-2OH(5S,6R)); PC(P-18:1(9Z)/20:5(5Z,8Z,10E,14Z,17Z)-OH(12)); PC(P-18:1(9Z)/20:5(5Z,8Z,11Z,14Z,16E)-OH(18)); PC(P-18:1(9Z)/20:5(5Z,8Z,11Z,14Z,16E)-OH(18R)); PC(P-18:1(9Z)/20:5(6E,8Z,11Z,14Z,17Z)-OH(5)); PC(P-18:1(9Z)/20:5(7Z,9Z,11E,13E,17Z)-3OH(5,6,15)); PC(P-18:1(9Z)/22:5(4Z,7Z,10Z,13Z,19Z)-O(16,17)); PC(P-18:1(9Z)/22:6(4Z,7Z,10Z,12E,16Z,19Z)-OH(14)); PC(P-18:1(9Z)/22:6(4Z,7Z,10Z,13E,15E,19Z)-OH(17)); PC(P-18:1(9Z)/22:6(4Z,7Z,11E,13Z,15E,19Z)-2OH(10S,17)); PC(P-18:1(9Z)/22:6(4Z,8Z,10Z,13Z,16Z,19Z)-OH(7)); PC(P-18:1(9Z)/22:6(5Z,7Z,10Z,13Z,16Z,19Z)-OH(4)); PC(P-18:1(9Z)/22:6(5Z,8E,10Z,13Z,15E,19Z)-2OH(7S, 17S)); PC(P-18:1(9Z)/5-iso PGF2VI); PC(P-18:1(9Z)/6 keto-PGF1alpha); PC(P-18:1(9Z)/LTE4); PC(P-18:1(9Z)/PGD1); PC(P-18:1(9Z)/PGD2); PC(P-18:1(9Z)/PGE1); PC(P-18:1(9Z)/PGE2); PC(P-18:1(9Z)/PGF1alpha); PC(P-18:1(9Z)/PGF2alpha); PC(P-18:1(9Z)/PGJ2); PC(P-18:1(9Z)/TXB2); PC(PGD1/14:0); PC(PGD1/14:1(9Z)); PC(PGD1/16:0); PC(PGD1/16:1(9Z)); PC(PGD1/17:0); PC(PGD1/18:0); PC(PGD1/18:1(11Z)); PC(PGD1/18:1(9Z)); PC(PGD1/18:2(9Z,12Z)); PC(PGD1/18:3(6Z,9Z,12Z)); PC(PGD1/18:3(9Z,12Z,15Z)); PC(PGD1/18:4(6Z,9Z,12Z,15Z)); PC(PGD1/20:0); PC(PGD1/20:1(11Z)); PC(PGD1/20:2(11Z,14Z)); PC(PGD1/20:3(5Z,8Z,11Z)); PC(PGD1/20:3(8Z,11Z,14Z)); PC(PGD1/20:4(5Z,8Z,11Z,14Z)); PC(PGD1/20:4(8Z,11Z,14Z,17Z)); PC(PGD1/20:5(5Z,8Z,11Z,14Z,17Z)); PC(PGD1/22:0); PC(PGD1/22:1(13Z)); PC(PGD1/22:2(13Z,16Z)); PC(PGD1/22:3(10Z,13Z,16Z)); PC(PGD1/22:4(7Z,10Z,13Z,16Z)); PC(PGD1/22:5(4Z,7Z,10Z,13Z,16Z)); PC(PGD1/22:5(7Z,10Z,13Z,16Z,19Z)); PC(PGD1/22:6(4Z,7Z,10Z,13Z,16Z,19Z)); PC(PGD1/24:0); PC(PGD1/24:1(15Z)); PC(PGD1/2:0); PC(PGD1/DiMe(11,3)); PC(PGD1/DiMe(11,5)); PC(PGD1/DiMe(13,5)); PC(PGD1/DiMe(9,3)); PC(PGD1/DiMe(9,5)); PC(PGD1/P-16:0); PC(PGD1/P-18:0); PC(PGD1/P-18:1(11Z)); PC(PGD1/P-18:1(9Z)); PC(PGD2/14:0); PC(PGD2/14:1(9Z)); PC(PGD2/15:0); PC(PGD2/16:0); PC(PGD2/16:1(9Z)); PC(PGD2/17:0); PC(PGD2/18:0); PC(PGD2/18:1(11Z)); PC(PGD2/18:1(9Z)); PC(PGD2/18:2(9Z,12Z)); PC(PGD2/18:3(6Z,9Z,12Z)); PC(PGD2/18:3(9Z,12Z,15Z)); PC(PGD2/18:4(6Z,9Z,12Z,15Z)); PC(PGD2/20:0); PC(PGD2/20:1(11Z)); PC(PGD2/20:2(11Z,14Z)); PC(PGD2/20:3(5Z,8Z,11Z)); PC(PGD2/20:3(8Z,11Z,14Z)); PC(PGD2/20:4(5Z,8Z,11Z,14Z)); PC(PGD2/20:4(8Z,11Z,14Z,17Z)); PC(PGD2/20:5(5Z,8Z,11Z,14Z,17Z)); PC(PGD2/22:0); PC(PGD2/22:1(13Z)); PC(PGD2/22:2(13Z,16Z)); PC(PGD2/22:3(10Z,13Z,16Z)); PC(PGD2/22:4(7Z,10Z,13Z,16Z)); PC(PGD2/22:5(4Z,7Z,10Z,13Z,16Z)); PC(PGD2/22:5(7Z,10Z,13Z,16Z,19Z)); PC(PGD2/22:6(4Z,7Z,10Z,13Z,16Z,19Z)); PC(PGD2/24:0); PC(PGD2/24:1(15Z)); PC(PGD2/2:0); PC(PGD2/DiMe(11,3)); PC(PGD2/DiMe(11,5)); PC(PGD2/DiMe(13,5)); PC(PGD2/DiMe(9,3)); PC(PGD2/DiMe(9,5)); PC(PGD2/P-16:0); PC(PGD2/P-18:0); PC(PGD2/P-18:1(11Z)); PC(PGD2/P-18:1(9Z)); PC(PGE1/14:0); PC(PGE1/14:1(9Z)); PC(PGE1/15:0); PC(PGE1/16:0); PC(PGE1/16:1(9Z)); PC(PGE1/17:0); PC(PGE1/18:0); PC(PGE1/18:1(11Z)); PC(PGE1/18:1(9Z)); PC(PGE1/18:2(9Z,12Z)); PC(PGE1/18:3(6Z,9Z,12Z)); PC(PGE1/18:3(9Z,12Z,15Z)); PC(PGE1/18:4(6Z,9Z,12Z,15Z)); PC(PGE1/20:0); PC(PGE1/20:1(11Z)); PC(PGE1/20:2(11Z,14Z)); PC(PGE1/20:3(5Z,8Z,11Z)); PC(PGE1/20:3(8Z,11Z,14Z)); PC(PGE1/20:4(5Z,8Z,11Z,14Z)); PC(PGE1/20:4(8Z,11Z,14Z,17Z)); PC(PGE1/20:5(5Z,8Z,11Z,14Z,17Z)); PC(PGE1/22:0); PC(PGE1/22:1(13Z)); PC(PGE1/22:2(13Z,16Z)); PC(PGE1/22:3(10Z,13Z,16Z)); PC(PGE1/22:4(7Z,10Z,13Z,16Z)); PC(PGE1/22:5(4Z,7Z,10Z,13Z,16Z)); PC(PGE1/22:5(7Z,10Z,13Z,16Z,19Z)); PC(PGE1/22:6(4Z,7Z,10Z,13Z,16Z,19Z)); PC(PGE1/24:0); PC(PGE1/24:1(15Z)); PC(PGE1/2:0); PC(PGE1/DiMe(11,3)); PC(PGE1/DiMe(11,5)); PC(PGE1/DiMe(13,5)); PC(PGE1/DiMe(9,3)); PC(PGE1/DiMe(9,5)); PC(PGE1/P-16:0); PC(PGE1/P-18:0); PC(PGE1/P-18:1(11Z)); PC(PGE1/P-18:1(9Z)); PC(PGE2/14:0); PC(PGE2/14:1(9Z)); PC(PGE2/15:0); PC(PGE2/16:0); PC(PGE2/16:1(9Z)); PC(PGE2/17:0); PC(PGE2/18:0); PC(PGE2/18:1(11Z)); PC(PGE2/18:1(9Z)); PC(PGE2/18:2(9Z,12Z)); PC(PGE2/18:3(6Z,9Z,12Z)); PC(PGE2/18:3(9Z,12Z,15Z)); PC(PGE2/18:4(6Z,9Z,12Z,15Z)); PC(PGE2/20:0); PC(PGE2/20:1(11Z)); PC(PGE2/20:2(11Z,14Z)); PC(PGE2/20:3(5Z,8Z,11Z)); PC(PGE2/20:3(8Z,11Z,14Z)); PC(PGE2/20:4(5Z,8Z,11Z,14Z)); PC(PGE2/20:4(8Z,11Z,14Z,17Z)); PC(PGE2/20:5(5Z,8Z,11Z,14Z,17Z)); PC(PGE2/22:0); PC(PGE2/22:1(13Z)); PC(PGE2/22:2(13Z,16Z)); PC(PGE2/22:3(10Z,13Z,16Z)); PC(PGE2/22:4(7Z,10Z,13Z,16Z)); PC(PGE2/22:5(4Z,7Z,10Z,13Z,16Z)); PC(PGE2/22:5(7Z,10Z,13Z,16Z,19Z)); PC(PGE2/22:6(4Z,7Z,10Z,13Z,16Z,19Z)); PC(PGE2/24:0); PC(PGE2/24:1(15Z)); PC(PGE2/2:0); PC(PGE2/DiMe(11,3)); PC(PGE2/DiMe(11,5)); PC(PGE2/DiMe(13,5)); PC(PGE2/DiMe(9,3)); PC(PGE2/DiMe(9,5)); PC(PGE2/P-16:0); PC(PGE2/P-18:0); PC(PGE2/P-18:1(11Z)); PC(PGE2/P-18:1(9Z)); PC(PGF1alpha/14:0); PC(PGF1alpha/14:1(9Z)); PC(PGF1alpha/15:0); PC(PGF1alpha/16:0); PC(PGF1alpha/16:1(9Z)); PC(PGF1alpha/17:0); PC(PGF1alpha/18:0); PC(PGF1alpha/18:1(11Z)); PC(PGF1alpha/18:1(9Z)); PC(PGF1alpha/18:2(9Z,12Z)); PC(PGF1alpha/18:3(6Z,9Z,12Z)); PC(PGF1alpha/18:3(9Z,12Z,15Z)); PC(PGF1alpha/18:4(6Z,9Z,12Z,15Z)); PC(PGF1alpha/20:0); PC(PGF1alpha/20:1(11Z)); PC(PGF1alpha/20:2(11Z,14Z)); PC(PGF1alpha/20:3(5Z,8Z,11Z)); PC(PGF1alpha/20:3(8Z,11Z,14Z)); PC(PGF1alpha/20:4(5Z,8Z,11Z,14Z)); PC(PGF1alpha/20:4(8Z,11Z,14Z,17Z)); PC(PGF1alpha/20:5(5Z,8Z,11Z,14Z,17Z)); PC(PGF1alpha/22:0); PC(PGF1alpha/22:1(13Z)); PC(PGF1alpha/22:2(13Z,16Z)); PC(PGF1alpha/22:3(10Z,13Z,16Z)); PC(PGF1alpha/22:4(7Z,10Z,13Z,16Z)); PC(PGF1alpha/22:5(4Z,7Z,10Z,13Z,16Z)); PC(PGF1alpha/22:5(7Z,10Z,13Z,16Z,19Z)); PC(PGF1alpha/22:6(4Z,7Z,10Z,13Z,16Z,19Z)); PC(PGF1alpha/24:0); PC(PGF1alpha/24:1(15Z)); PC(PGF1alpha/2:0); PC(PGF1alpha/DiMe(11,3)); PC(PGF1alpha/DiMe(11,5)); PC(PGF1alpha/DiMe(13,5)); PC(PGF1alpha/DiMe(9,3)); PC(PGF1alpha/DiMe(9,5)); PC(PGF1alpha/P-16:0); PC(PGF1alpha/P-18:0); PC(PGF1alpha/P-18:1(11Z)); PC(PGF1alpha/P-18:1(9Z)); PC(PGF2alpha/14:0); PC(PGF2alpha/14:1(9Z)); PC(PGF2alpha/15:0); PC(PGF2alpha/16:0); PC(PGF2alpha/16:1(9Z)); PC(PGF2alpha/17:0); PC(PGF2alpha/18:0); PC(PGF2alpha/18:1(11Z)); PC(PGF2alpha/18:1(9Z)); PC(PGF2alpha/18:2(9Z,12Z)); PC(PGF2alpha/18:3(6Z,9Z,12Z)); PC(PGF2alpha/18:3(9Z,12Z,15Z)); PC(PGF2alpha/18:4(6Z,9Z,12Z,15Z)); PC(PGF2alpha/20:0); PC(PGF2alpha/20:1(11Z)); PC(PGF2alpha/20:2(11Z,14Z)); PC(PGF2alpha/20:3(5Z,8Z,11Z)); PC(PGF2alpha/20:3(8Z,11Z,14Z)); PC(PGF2alpha/20:4(5Z,8Z,11Z,14Z)); PC(PGF2alpha/20:4(8Z,11Z,14Z,17Z)); PC(PGF2alpha/20:5(5Z,8Z,11Z,14Z,17Z)); PC(PGF2alpha/22:0); PC(PGF2alpha/22:1(13Z)); PC(PGF2alpha/22:2(13Z,16Z)); PC(PGF2alpha/22:3(10Z,13Z,16Z)); PC(PGF2alpha/22:4(7Z,10Z,13Z,16Z)); PC(PGF2alpha/22:5(4Z,7Z,10Z,13Z,16Z)); PC(PGF2alpha/22:5(7Z,10Z,13Z,16Z,19Z)); PC(PGF2alpha/22:6(4Z,7Z,10Z,13Z,16Z,19Z)); PC(PGF2alpha/24:0); PC(PGF2alpha/24:1(15Z)); PC(PGF2alpha/2:0); PC(PGF2alpha/DiMe(11,3)); PC(PGF2alpha/DiMe(11,5)); PC(PGF2alpha/DiMe(13,5)); PC(PGF2alpha/DiMe(9,3)); PC(PGF2alpha/DiMe(9,5)); PC(PGF2alpha/P-16:0); PC(PGF2alpha/P-18:0); PC(PGF2alpha/P-18:1(11Z)); PC(PGF2alpha/P-18:1(9Z)); PC(PGJ2/14:0); PC(PGJ2/14:1(9Z)); PC(PGJ2/15:0); PC(PGJ2/16:0); PC(PGJ2/16:1(9Z)); PC(PGJ2/17:0); PC(PGJ2/18:0); PC(PGJ2/18:1(11Z)); PC(PGJ2/18:1(9Z)); PC(PGJ2/18:2(9Z,12Z)); PC(PGJ2/18:3(6Z,9Z,12Z)); PC(PGJ2/18:3(9Z,12Z,15Z)); PC(PGJ2/18:4(6Z,9Z,12Z,15Z)); PC(PGJ2/20:0); PC(PGJ2/20:1(11Z)); PC(PGJ2/20:2(11Z,14Z)); PC(PGJ2/20:3(5Z,8Z,11Z)); PC(PGJ2/20:3(8Z,11Z,14Z)); PC(PGJ2/20:4(5Z,8Z,11Z,14Z)); PC(PGJ2/20:4(8Z,11Z,14Z,17Z)); PC(PGJ2/20:5(5Z,8Z,11Z,14Z,17Z)); PC(PGJ2/22:0); PC(PGJ2/22:1(13Z)); PC(PGJ2/22:2(13Z,16Z)); PC(PGJ2/22:3(10Z,13Z,16Z)); PC(PGJ2/22:4(7Z,10Z,13Z,16Z)); PC(PGJ2/22:5(4Z,7Z,10Z,13Z,16Z)); PC(PGJ2/22:5(7Z,10Z,13Z,16Z,19Z)); PC(PGJ2/22:6(4Z,7Z,10Z,13Z,16Z,19Z)); PC(PGJ2/24:0); PC(PGJ2/24:1(15Z)); PC(PGJ2/2:0); PC(PGJ2/DiMe(11,3)); PC(PGJ2/DiMe(11,5)); PC(PGJ2/DiMe(13,5)); PC(PGJ2/DiMe(9,3)); PC(PGJ2/DiMe(9,5)); PC(PGJ2/P-16:0); PC(PGJ2/P-18:0); PC(PGJ2/P-18:1(11Z)); PC(PGJ2/P-18:1(9Z)); PC(TXB2/14:0); PC(TXB2/14:1(9Z)); PC(TXB2/15:0); PC(TXB2/16:0); PC(TXB2/16:1(9Z)); PC(TXB2/17:0); PC(TXB2/18:0); PC(TXB2/18:1(11Z)); PC(TXB2/18:1(9Z)); PC(TXB2/18:2(9Z,12Z)); PC(TXB2/18:3(6Z,9Z,12Z)); PC(TXB2/18:3(9Z,12Z,15Z)); PC(TXB2/18:4(6Z,9Z,12Z,15Z)); PC(TXB2/20:0); PC(TXB2/20:1(11Z)); PC(TXB2/20:2(11Z,14Z)); PC(TXB2/20:3(5Z,8Z,11Z)); PC(TXB2/20:3(8Z,11Z,14Z)); PC(TXB2/20:4(5Z,8Z,11Z,14Z)); PC(TXB2/20:4(8Z,11Z,14Z,17Z)); PC(TXB2/20:5(5Z,8Z,11Z,14Z,17Z)); PC(TXB2/22:0); PC(TXB2/22:1(13Z)); PC(TXB2/22:2(13Z,16Z)); PC(TXB2/22:3(10Z,13Z,16Z)); PC(TXB2/22:4(7Z,10Z,13Z,16Z)); PC(TXB2/22:5(4Z,7Z,10Z,13Z,16Z)); PC(TXB2/22:5(7Z,10Z,13Z,16Z,19Z)); PC(TXB2/22:6(4Z,7Z,10Z,13Z,16Z,19Z)); PC(TXB2/24:0); PC(TXB2/24:1(15Z)); PC(TXB2/2:0); PC(TXB2/DiMe(11,3)); PC(TXB2/DiMe(11,5)); PC(TXB2/DiMe(13,5)); PC(TXB2/DiMe(9,3)); PC(TXB2/DiMe(9,5)); PC(TXB2/P-16:0); PC(TXB2/P-18:0); PC(TXB2/P-18:1(11Z)); PC(TXB2/P-18:1(9Z))

## Pathways
alpha-Linolenic acid metabolism (map00592); Arachidonic Acid Metabolism (SMP00075); Arachidonic acid metabolism (map00590); Ether lipid metabolism (map00565); Fat digestion and absorption (map04975); Glycerophospholipid metabolism (map00564); Linoleic acid metabolism (map00591); Pancreatic secretion (map04972); Vascular smooth muscle contraction (map04270)

## Gene Ontology
Biological process: leukotriene biosynthetic process; glucose transport; positive regulation of fibroblast proliferation; positive regulation of DNA replication; intracellular protein kinase cascade; phosphatidylglycerol acyl-chain remodeling; activation of MAPK activity; positive regulation of transcription from RNA polymerase II promoter; positive regulation of NF-kappaB transcription factor activity; positive regulation of calcium ion transport into cytosol; actin filament organization; interleukin-8 production; positive regulation of immune response; neutrophil chemotaxis; multicellular organismal lipid catabolic process; arachidonic acid secretion; activation of phospholipase A2 activity; neutrophil mediated immunity; phosphatidylserine acyl-chain remodeling; phosphatidylinositol acyl-chain remodeling; phosphatidylethanolamine acyl-chain remodeling; phosphatidylcholine acyl-chain remodeling; cellular response to insulin stimulus; phosphatidic acid biosynthetic process; positive regulation of protein secretion
Cellular component: extracellular space; secretory granule
Function: hydrolase activity; calcium ion binding; carboxylesterase activity; phospholipase a2 activity; catalytic activity; binding; hydrolase activity, acting on ester bonds; ion binding; metal ion binding; cation binding
Molecular function: calcium-dependent phospholipase A2 activity; cell surface binding; calcium ion binding; receptor binding; bile acid binding
Process: lipid catabolic process; organophosphate metabolic process; lipid metabolic process; primary metabolic process; phospholipid metabolic process; metabolic process

## References
PMID 14702039, PMID 15489334, PMID 16541075, PMID 3028739, PMID 7060561, PMID 6349696